One subsystem of Path2Models BMID000000142677, a genome-scale metabolic model of Methanoculleus bourgensis (strain ATCC 43281 / DSM 3045 / OCM 15 / MS2): 2 reactions and 2 genes.
The model assigns no subsystems; reactions are grouped by the KEGG pathway of their KEGG reaction, so a group may be only a fragment of its pathway. Arrows are two-way because the pipeline did not curate directions.

reaction | equation | compartment | EC | gene rule | PMID
Selenomethionine:tRNAMet ligase (AMP-forming) | diphosphate(3-) + AMP + Sem-tRNA(Met) ⇌ L-selenomethionine + ATP + tRNA(Met) | intracellular | 6.1.1.10 | metG [BN140_0251] | -
5-methyltetrahydropteroyltri-L-glutamate:L-selenohomocysteine Se-methyltransferase | 5 H(+) + L-selenomethionine + tetrahydropteroyltri-L-glutamate(4-) ⇌ 5 H(+) + selenohomocysteine + 5-methyltetrahydropteroyltri-L-glutamate(4-) | intracellular | 2.1.1.13, 2.1.1.14 | BN140_RS06755 [BN140_1356] | -

Genes: metG, BN140_RS06755

Subsystem: Selenocompound metabolism